Folate Metabolism in Escherichia coli str. K-12 substr. MG1655
Subsystem of glycolateanerobicNO3 (SBRG/MetPath), a genome-scale metabolic model of Escherichia coli str. K-12 substr. MG1655. It holds 9 reactions and 10 genes.

reaction | equation | compartment | EC | gene rule | PMID
Glycolaldehyde dehydrogenase | Glycolaldehyde + H2O + Nicotinamide adenine dinucleotide -> Glycolate + 2 H+ + Nicotinamide adenine dinucleotide - reduced | cytosol | 1.2.1.21 | aldA | -
Aminomethyltransferase | 5-Formyltetrahydrofolate + H+ -> H2O + 5,10-Methenyltetrahydrofolate | cytosol | 2.1.2.10 | fau | -
Methenyltetrahydrofolate cyclohydrolase | H2O + 5,10-Methenyltetrahydrofolate <-> 10-Formyltetrahydrofolate + H+ | cytosol | 1.5.1.15, 3.5.4.9 | folD | -
Formyltetrahydrofolate deformylase | 10-Formyltetrahydrofolate + H2O -> Formate + H+ + 5,6,7,8-Tetrahydrofolate | cytosol | 3.5.1.10 | purU | -
Formate-tetrahydrofolate ligase | ATP + Formate + 5,6,7,8-Tetrahydrofolate -> 10-Formyltetrahydrofolate + ADP + Phosphate | cytosol | 6.3.4.3 | - | -
Glycine Cleavage System | Glycine + Nicotinamide adenine dinucleotide + 5,6,7,8-Tetrahydrofolate -> CO2 + 5,10-Methylenetetrahydrofolate + Nicotinamide adenine dinucleotide - reduced + Ammonium | cytosol | 1.4.4.2, 1.8.1.4, 2.1.2.10 | gcvH and gcvP and gcvT and lpd | -
Methylenetetrahydrofolate dehydrogenase (NADP) | 5,10-Methylenetetrahydrofolate + Nicotinamide adenine dinucleotide phosphate <-> 5,10-Methenyltetrahydrofolate + Nicotinamide adenine dinucleotide phosphate - reduced | cytosol | 1.5.1.5 | folD | -
Tetrahydrofolate aminomethyltransferase | H2O + 5,10-Methenyltetrahydrofolate -> 5-Formyltetrahydrofolate + H+ | cytosol | 2.1.2.10 | glyA | -
5,10-methylenetetrahydrofolate reductase (NADH) | 2 H+ + 5,10-Methylenetetrahydrofolate + Nicotinamide adenine dinucleotide - reduced -> 5-Methyltetrahydrofolate + Nicotinamide adenine dinucleotide | cytosol | 1.5.1.20 | metF | -